Polyprenyl Metabolism in Corynebacterium halotolerans 307 CHAL
Subsystem of EMBL GEMs Corynebacterium halotolerans 307 CHAL, a genome-scale metabolic model of Corynebacterium halotolerans 307 CHAL. It holds 4 reactions and 1 gene.
The model file names no subsystems; reactions are grouped by the subsystem or pathway that their identifiers have in BiGG, VMH, KEGG or MetaCyc, so a group may be only a fragment of its pathway.

reaction | equation | compartment | EC | gene rule | PMID
DCPDPS | Farnesyl diphosphate + 7 Isopentenyl diphosphate -> 7 Diphosphate + (E,E,E,E,E,E,E,Z,Z) Decaprenyl diphosphate | cytosol | - | - | -
UDPDPS2 | Isopentenyl diphosphate + (E,E,E,E,E,E,E,Z,Z) Decaprenyl diphosphate -> Diphosphate + Undecaprenyl diphosphate | cytosol | - | WP_082144367.1 | -
DPPS: Decaprenyl synthase | Farnesyl diphosphate + 7 Isopentenyl diphosphate -> 7 Diphosphate + All trans Decaprenyl diphosphate | cytosol | 2.5.1.91 | - | -
UDPDPS: Undecaprenyl-diphosphate synthase | Isopentenyl diphosphate + All trans Decaprenyl diphosphate -> Diphosphate + Undecaprenyl diphosphate | cytosol | - | WP_082144367.1 | -